Biosynthesis of secondary metabolites - Aliarcobacter cibarius (part 1 of 2)
KEGG pathway acib01110
Organism: Aliarcobacter cibarius (Prokaryotes > Bacteria > Campylobacterota > Aliarcobacter)
Projected from a reference pathway through KEGG orthologs, so not all of it need apply to this organism.
Class: Pathway map

Valine/isoleucine biosynthesis, pyruvate => valine / 2-oxobutanoate => isoleucine (module M00019, complete in this genome)
Step 1: Pyruvate <=> (S)-2-Acetolactate. (S)-2-Acetolactate + CO2 <=> 2 Pyruvate (R00226, EC 2.2.1.6). Catalysed by acetolactate synthase I/II/III large subunit: als (ACBT_0035), ilvI (ACBT_1201); acetolactate synthase I/III small subunit: ilvH (ACBT_1202).
Step 2: (S)-2-Acetolactate <=> 3-Hydroxy-3-methyl-2-oxobutanoic acid (R05071, EC 1.1.1.86). Catalysed by ketol-acid reductoisomerase: ilvC (ACBT_2003).
Step 3: 3-Hydroxy-3-methyl-2-oxobutanoic acid <=> (R)-2,3-Dihydroxy-3-methylbutanoate. (R)-2,3-Dihydroxy-3-methylbutanoate + NADP+ <=> 3-Hydroxy-3-methyl-2-oxobutanoic acid + NADPH + H+ (R04440, EC 1.1.1.86). Catalysed by ketol-acid reductoisomerase: ilvC.
- Alternative to steps 2-3: (S)-2-Acetolactate => (R)-2,3-Dihydroxy-3-methylbutanoate. (R)-2,3-Dihydroxy-3-methylbutanoate + NADP+ <=> (S)-2-Acetolactate + NADPH + H+ (R04439, EC 1.1.1.86). Catalysed by ketol-acid reductoisomerase: ilvC.
Step 4: (R)-2,3-Dihydroxy-3-methylbutanoate <=> 3-Methyl-2-oxobutanoic acid. (R)-2,3-Dihydroxy-3-methylbutanoate <=> 3-Methyl-2-oxobutanoic acid + H2O (R04441, EC 4.2.1.9). Catalysed by dihydroxy-acid dehydratase: ilvD (ACBT_0415).
Step 5: 3-Methyl-2-oxobutanoic acid <=> L-Valine. L-Valine + 2-Oxoglutarate <=> 3-Methyl-2-oxobutanoic acid + L-Glutamate (R01214, EC 2.6.1.42). Catalysed by branched-chain amino acid aminotransferase: ilvE (ACBT_2247).
Step 6: New starting compound: 2-Oxobutanoate <=> (S)-2-Aceto-2-hydroxybutanoate. Pyruvate + 2-Oxobutanoate <=> (S)-2-Aceto-2-hydroxybutanoate + CO2 (R08648, EC 2.2.1.6). Catalysed by acetolactate synthase I/II/III large subunit: als, ilvI; acetolactate synthase I/III small subunit: ilvH.
Step 7: (S)-2-Aceto-2-hydroxybutanoate <=> (R)-3-Hydroxy-3-methyl-2-oxopentanoate (R05069, EC 1.1.1.86). Catalysed by ketol-acid reductoisomerase: ilvC.
Step 8: (R)-3-Hydroxy-3-methyl-2-oxopentanoate <=> (R)-2,3-Dihydroxy-3-methylpentanoate. (R)-2,3-Dihydroxy-3-methylpentanoate + NADP+ <=> (R)-3-Hydroxy-3-methyl-2-oxopentanoate + NADPH + H+ (R05068, EC 1.1.1.86). Catalysed by ketol-acid reductoisomerase: ilvC.
Step 9: (R)-2,3-Dihydroxy-3-methylpentanoate <=> (S)-3-Methyl-2-oxopentanoic acid. (R)-2,3-Dihydroxy-3-methylpentanoate <=> (S)-3-Methyl-2-oxopentanoic acid + H2O (R05070, EC 4.2.1.9). Catalysed by dihydroxy-acid dehydratase: ilvD.
Step 10: (S)-3-Methyl-2-oxopentanoic acid <=> L-Isoleucine. L-Isoleucine + 2-Oxoglutarate <=> (S)-3-Methyl-2-oxopentanoic acid + L-Glutamate (R02199, EC 2.6.1.42). Catalysed by branched-chain amino acid aminotransferase: ilvE.

Histidine biosynthesis, PRPP => histidine (module M00026, complete in this genome)
Step 1: 5-Phospho-alpha-D-ribose 1-diphosphate <=> 1-(5-Phospho-D-ribosyl)-ATP. 1-(5-Phospho-D-ribosyl)-ATP + Diphosphate <=> ATP + 5-Phospho-alpha-D-ribose 1-diphosphate (R01071, EC 2.4.2.17). Catalysed by ATP phosphoribosyltransferase: hisG(S) (ACBT_1884).
Step 2: 1-(5-Phospho-D-ribosyl)-ATP <=> Phosphoribosyl-AMP. 1-(5-Phospho-D-ribosyl)-ATP + H2O <=> Phosphoribosyl-AMP + Diphosphate (R04035, EC 3.6.1.31). Catalysed by phosphoribosyl-AMP cyclohydrolase / phosphoribosyl-ATP pyrophosphohydrolase: hisIE (ACBT_2250).
Step 3: Phosphoribosyl-AMP <=> 5-(5-Phospho-D-ribosylaminoformimino)-1-(5-phosphoribosyl)-imidazole-4-carboxamide. Phosphoribosyl-AMP + H2O <=> 5-(5-Phospho-D-ribosylaminoformimino)-1-(5-phosphoribosyl)-imidazole-4-carboxamide (R04037, EC 3.5.4.19). Catalysed by phosphoribosyl-AMP cyclohydrolase / phosphoribosyl-ATP pyrophosphohydrolase: hisIE.
Step 4: 5-(5-Phospho-D-ribosylaminoformimino)-1-(5-phosphoribosyl)-imidazole-4-carboxamide <=> N-(5'-Phospho-D-1'-ribulosylformimino)-5-amino-1-(5''-phospho-D-ribosyl)-4-imidazolecarboxamide (R04640, EC 5.3.1.16). Catalysed by phosphoribosylformimino-5-aminoimidazole carboxamide ribotide isomerase: hisA (ACBT_0817).
Step 5: N-(5'-Phospho-D-1'-ribulosylformimino)-5-amino-1-(5''-phospho-D-ribosyl)-4-imidazolecarboxamide <=> D-erythro-1-(Imidazol-4-yl)glycerol 3-phosphate. N-(5'-Phospho-D-1'-ribulosylformimino)-5-amino-1-(5''-phospho-D-ribosyl)-4-imidazolecarboxamide + L-Glutamine <=> D-erythro-1-(Imidazol-4-yl)glycerol 3-phosphate + 1-(5'-Phosphoribosyl)-5-amino-4-imidazolecarboxamide + L-Glutamate (R04558, EC 4.3.2.10). Catalysed by imidazole glycerol-phosphate synthase subunit HisF: hisF (ACBT_2271); imidazole glycerol-phosphate synthase subunit HisH: hisH (ACBT_0818).
Step 6: D-erythro-1-(Imidazol-4-yl)glycerol 3-phosphate <=> 3-(Imidazol-4-yl)-2-oxopropyl phosphate. D-erythro-1-(Imidazol-4-yl)glycerol 3-phosphate <=> 3-(Imidazol-4-yl)-2-oxopropyl phosphate + H2O (R03457, EC 4.2.1.19). Catalysed by imidazoleglycerol-phosphate dehydratase: hisB (ACBT_1515).
Step 7: 3-(Imidazol-4-yl)-2-oxopropyl phosphate <=> L-Histidinol phosphate. L-Histidinol phosphate + 2-Oxoglutarate <=> 3-(Imidazol-4-yl)-2-oxopropyl phosphate + L-Glutamate (R03243, EC 2.6.1.9). Catalysed by histidinol-phosphate aminotransferase: hisC (ACBT_0445).
Step 8: L-Histidinol phosphate <=> L-Histidinol. L-Histidinol phosphate + H2O <=> L-Histidinol + Orthophosphate (R03013, EC 3.1.3.15). Catalysed by histidinol-phosphatase (PHP family): hisJ (ACBT_0538).
Step 9: L-Histidinol <=> L-Histidinal. L-Histidinol + NAD+ <=> L-Histidinal + NADH + H+ (R03012, EC 1.1.1.23). Catalysed by histidinol dehydrogenase: hisD (ACBT_1852).
Step 10: L-Histidinal <=> L-Histidine. L-Histidinal + H2O + NAD+ <=> L-Histidine + NADH + H+ (R01163, EC 1.1.1.23). Catalysed by histidinol dehydrogenase: hisD.

Heme biosynthesis, plants and bacteria, glutamate => heme (module M00121, complete in this genome)
Step 1: L-Glutamate <=> L-Glutamyl-tRNA(Glu). tRNA(Glu) + L-Glutamate + ATP <=> L-Glutamyl-tRNA(Glu) + Diphosphate + AMP (R05578, EC 6.1.1.17). Catalysed by glutamyl-tRNA synthetase: gltX1 (ACBT_1316), gltX2 (ACBT_2267).
Step 2: L-Glutamyl-tRNA(Glu) <=> (S)-4-Amino-5-oxopentanoate. L-Glutamyl-tRNA(Glu) + NADPH + H+ <=> (S)-4-Amino-5-oxopentanoate + tRNA(Glu) + NADP+ (R04109, EC 1.2.1.70). Catalysed by glutamyl-tRNA reductase: hemA (ACBT_1849).
Step 3: (S)-4-Amino-5-oxopentanoate <=> 5-Aminolevulinate. 5-Aminolevulinate <=> (S)-4-Amino-5-oxopentanoate (R02272, EC 5.4.3.8). Catalysed by glutamate-1-semialdehyde 2,1-aminomutase: hemL (ACBT_1098).
Step 4: 5-Aminolevulinate <=> Porphobilinogen. 2 5-Aminolevulinate <=> Porphobilinogen + 2 H2O (R00036, EC 4.2.1.24). Catalysed by porphobilinogen synthase: hemB (ACBT_1211).
Step 5: Porphobilinogen <=> Hydroxymethylbilane. 4 Porphobilinogen + H2O <=> Hydroxymethylbilane + 4 Ammonia (R00084, EC 2.5.1.61). Catalysed by hydroxymethylbilane synthase: hemC (ACBT_1922).
Step 6: Hydroxymethylbilane <=> Uroporphyrinogen III. Hydroxymethylbilane <=> Uroporphyrinogen III + H2O (R03165, EC 4.2.1.75). Catalysed by uroporphyrinogen-III synthase: hemD (ACBT_1337).
Step 7: Uroporphyrinogen III <=> Coproporphyrinogen III. Uroporphyrinogen III <=> Coproporphyrinogen III + 4 CO2 (R03197, EC 4.1.1.37). Catalysed by uroporphyrinogen decarboxylase: hemE (ACBT_0743).
Step 8: Coproporphyrinogen III <=> Protoporphyrinogen IX. Coproporphyrinogen III + 2 S-Adenosyl-L-methionine <=> Protoporphyrinogen IX + 2 CO2 + 2 L-Methionine + 2 5'-Deoxyadenosine (R06895, EC 1.3.98.3). Catalysed by oxygen-independent coproporphyrinogen III oxidase: hemN2 (ACBT_1358).
Step 9: Protoporphyrinogen IX => Protoporphyrin. Protoporphyrinogen IX + 3 Acceptor <=> Protoporphyrin + 3 Reduced acceptor (R12605, EC 1.3.99.-). Catalysed by protoporphyrinogen IX oxidase: ACBT_2277.
Step 10: Protoporphyrin <=> Heme. Protoporphyrin + Fe2+ <=> Heme + 2 H+ (R00310, EC 4.98.1.1). Catalysed by protoporphyrin/coproporphyrin ferrochelatase: hemH1 (ACBT_0881), hemH2 (ACBT_1492).

Shikimate pathway, phosphoenolpyruvate + erythrose-4P => chorismate (module M00022, complete in this genome)
Step 1: Phosphoenolpyruvate + D-Erythrose 4-phosphate <=> 2-Dehydro-3-deoxy-D-arabino-heptonate 7-phosphate. Phosphoenolpyruvate + D-Erythrose 4-phosphate + H2O <=> 2-Dehydro-3-deoxy-D-arabino-heptonate 7-phosphate + Orthophosphate (R01826, EC 2.5.1.54). Catalysed by 3-deoxy-7-phosphoheptulonate synthase: aroG (ACBT_2013).
Step 2: 2-Dehydro-3-deoxy-D-arabino-heptonate 7-phosphate <=> 3-Dehydroquinate. 2-Dehydro-3-deoxy-D-arabino-heptonate 7-phosphate <=> 3-Dehydroquinate + Orthophosphate (R03083, EC 4.2.3.4). Catalysed by 3-dehydroquinate synthase: aroB (ACBT_1293).
Step 3: 3-Dehydroquinate <=> 3-Dehydroshikimate. 3-Dehydroquinate <=> 3-Dehydroshikimate + H2O (R03084, EC 4.2.1.10). Catalysed by 3-dehydroquinate dehydratase II: aroD (ACBT_0829).
Step 4: 3-Dehydroshikimate <=> Shikimate. Shikimate + NADP+ <=> 3-Dehydroshikimate + NADPH + H+ (R02413, EC 1.1.1.25). Catalysed by shikimate dehydrogenase: aroE (ACBT_1432).
Step 5: Shikimate <=> Shikimate 3-phosphate. ATP + Shikimate <=> ADP + Shikimate 3-phosphate (R02412, EC 2.7.1.71). Catalysed by shikimate kinase: aroK (ACBT_1853).
Step 6: Shikimate 3-phosphate <=> 5-O-(1-Carboxyvinyl)-3-phosphoshikimate. Phosphoenolpyruvate + Shikimate 3-phosphate <=> Orthophosphate + 5-O-(1-Carboxyvinyl)-3-phosphoshikimate (R03460, EC 2.5.1.19). Catalysed by 3-phosphoshikimate 1-carboxyvinyltransferase: aroA (ACBT_0481).
Step 7: 5-O-(1-Carboxyvinyl)-3-phosphoshikimate <=> Chorismate. 5-O-(1-Carboxyvinyl)-3-phosphoshikimate <=> Chorismate + Orthophosphate (R01714, EC 4.2.3.5). Catalysed by chorismate synthase: aroC (ACBT_1755).

Tryptophan biosynthesis, chorismate => tryptophan (module M00023, complete in this genome)
Step 1: Chorismate <=> Anthranilate. Chorismate + Ammonia <=> Anthranilate + Pyruvate + H2O (R00985, EC 4.1.3.27). Catalysed by anthranilate synthase component I: trpE (ACBT_1659); anthranilate synthase component II: trpG (ACBT_0522). Alternatively: Chorismate + L-Glutamine <=> Anthranilate + Pyruvate + L-Glutamate (R00986, EC 4.1.3.27). Catalysed by anthranilate synthase component I: trpE; anthranilate synthase component II: trpG.
Step 2: Anthranilate <=> N-(5-Phospho-D-ribosyl)anthranilate. N-(5-Phospho-D-ribosyl)anthranilate + Diphosphate <=> Anthranilate + 5-Phospho-alpha-D-ribose 1-diphosphate (R01073, EC 2.4.2.18). Catalysed by anthranilate phosphoribosyltransferase: trpD (ACBT_1233).
Step 3: N-(5-Phospho-D-ribosyl)anthranilate <=> 1-(2-Carboxyphenylamino)-1-deoxy-D-ribulose 5-phosphate (R03509, EC 5.3.1.24). Catalysed by phosphoribosylanthranilate isomerase: trpF (ACBT_1451).
Step 4: 1-(2-Carboxyphenylamino)-1-deoxy-D-ribulose 5-phosphate <=> Indoleglycerol phosphate. 1-(2-Carboxyphenylamino)-1-deoxy-D-ribulose 5-phosphate <=> Indoleglycerol phosphate + CO2 + H2O (R03508, EC 4.1.1.48). Catalysed by indole-3-glycerol phosphate synthase: trpC (ACBT_1571).
Step 5: Indoleglycerol phosphate <=> L-Tryptophan. L-Serine + Indoleglycerol phosphate <=> L-Tryptophan + D-Glyceraldehyde 3-phosphate + H2O (R02722, EC 4.2.1.20). Catalysed by tryptophan synthase alpha chain: trpA (ACBT_0782); tryptophan synthase beta chain: trpB1 (ACBT_1649), trpB2 (ACBT_2322).

Threonine biosynthesis, aspartate => homoserine => threonine (module M00018, complete in this genome)
Step 1: L-Aspartate <=> 4-Phospho-L-aspartate. ATP + L-Aspartate <=> ADP + 4-Phospho-L-aspartate (R00480, EC 2.7.2.4). Catalysed by aspartate kinase: lysC (ACBT_1300).
Step 2: 4-Phospho-L-aspartate <=> L-Aspartate 4-semialdehyde. L-Aspartate 4-semialdehyde + Orthophosphate + NADP+ <=> 4-Phospho-L-aspartate + NADPH + H+ (R02291, EC 1.2.1.11). Catalysed by aspartate-semialdehyde dehydrogenase: asd (ACBT_0741).
Step 3: L-Aspartate 4-semialdehyde <=> L-Homoserine. L-Homoserine + NAD+ <=> L-Aspartate 4-semialdehyde + NADH + H+ (R01773, EC 1.1.1.3). Catalysed by homoserine dehydrogenase: hom (ACBT_2131). Alternatively: L-Homoserine + NADP+ <=> L-Aspartate 4-semialdehyde + NADPH + H+ (R01775, EC 1.1.1.3). Catalysed by homoserine dehydrogenase: hom.
Step 4: L-Homoserine <=> O-Phospho-L-homoserine. ATP + L-Homoserine <=> ADP + O-Phospho-L-homoserine (R01771, EC 2.7.1.39). Catalysed by homoserine kinase: thrB (ACBT_1985).
Step 5: O-Phospho-L-homoserine <=> L-Threonine. O-Phospho-L-homoserine + H2O <=> L-Threonine + Orthophosphate (R01466, EC 4.2.3.1). Catalysed by threonine synthase: ACBT_0235, thrC (ACBT_0498).

Leucine biosynthesis, 2-oxoisovalerate => 2-oxoisocaproate (module M00432, complete in this genome)
Step 1: 3-Methyl-2-oxobutanoic acid + Acetyl-CoA <=> alpha-Isopropylmalate. alpha-Isopropylmalate + CoA <=> Acetyl-CoA + 3-Methyl-2-oxobutanoic acid + H2O (R01213, EC 2.3.3.13). Catalysed by 2-isopropylmalate synthase: leuA (ACBT_0811).
Step 2: alpha-Isopropylmalate <=> (2R,3S)-3-Isopropylmalate. alpha-Isopropylmalate <=> 2-Isopropylmaleate + H2O (R03968, EC 4.2.1.33). Catalysed by 3-isopropylmalate/(R)-2-methylmalate dehydratase large subunit: leuC (ACBT_2090); 3-isopropylmalate/(R)-2-methylmalate dehydratase small subunit: leuD (ACBT_1103). Then: (2R,3S)-3-Isopropylmalate <=> 2-Isopropylmaleate + H2O (R04001, EC 4.2.1.33). Catalysed by 3-isopropylmalate/(R)-2-methylmalate dehydratase large subunit: leuC; 3-isopropylmalate/(R)-2-methylmalate dehydratase small subunit: leuD.
Step 3: (2R,3S)-3-Isopropylmalate => 4-Methyl-2-oxopentanoate. (2R,3S)-3-Isopropylmalate + NAD+ <=> (2S)-2-Isopropyl-3-oxosuccinate + NADH + H+ (R04426, EC 1.1.1.85). Catalysed by 3-isopropylmalate dehydrogenase: ACBT_0284, leuB (ACBT_1104). Then: 4-Methyl-2-oxopentanoate + CO2 <=> (2S)-2-Isopropyl-3-oxosuccinate (R01652). Non-enzymatic.

dTDP-L-Rha biosynthesis, Glc-1P => dTDP-L-Rha (module M00793, complete in this genome)
Step 1: D-Glucose 1-phosphate <=> dTDP-glucose. dTTP + D-Glucose 1-phosphate <=> Diphosphate + dTDP-glucose (R02328, EC 2.7.7.24). Catalysed by glucose-1-phosphate thymidylyltransferase: ACBT_2161.
Step 2: dTDP-glucose <=> dTDP-4-oxo-6-deoxy-D-glucose. dTDP-glucose <=> dTDP-4-oxo-6-deoxy-D-glucose + H2O (R06513, EC 4.2.1.46). Catalysed by dTDP-glucose 4,6-dehydratase: ACBT_0714, ACBT_2157.
Step 3: dTDP-4-oxo-6-deoxy-D-glucose <=> dTDP-4-dehydro-beta-L-rhamnose (R06514, EC 5.1.3.13). Catalysed by dTDP-4-dehydrorhamnose 3,5-epimerase: ACBT_2160.
Step 4: dTDP-4-dehydro-beta-L-rhamnose <=> dTDP-L-rhamnose. dTDP-L-rhamnose + NADP+ <=> dTDP-4-dehydro-beta-L-rhamnose + NADPH + H+ (R02777, EC 1.1.1.133). Catalysed by dTDP-4-dehydrorhamnose reductase: ACBT_2159.

Cysteine biosynthesis, serine => cysteine (module M00021, complete in this genome)
Step 1: L-Serine <=> O-Acetyl-L-serine. L-Serine + Acetyl-CoA <=> O-Acetyl-L-serine + CoA (R00586, EC 2.3.1.30). Catalysed by serine O-acetyltransferase: cysE1 (ACBT_0226), cysE2 (ACBT_1529).
Step 2: O-Acetyl-L-serine + Hydrogen sulfide <=> L-Cysteine. O-Acetyl-L-serine + Hydrogen sulfide <=> L-Cysteine + Acetate (R00897, EC 2.5.1.47). Catalysed by cysteine synthase: cysK1 (ACBT_0021), cysK2 (ACBT_0224).

Riboflavin biosynthesis, plants and bacteria, GTP => riboflavin/FMN/FAD (module M00125, partly present)
Step 1: GTP <=> 2,5-Diamino-6-(5-phospho-D-ribosylamino)pyrimidin-4(3H)-one. GTP + 4 H2O <=> Formate + 2,5-Diamino-6-(5-phospho-D-ribosylamino)pyrimidin-4(3H)-one + 2 Orthophosphate (R00425, EC 3.5.4.25). Catalysed by GTP cyclohydrolase II: ribA (ACBT_1212); 3,4-dihydroxy 2-butanone 4-phosphate synthase / GTP cyclohydrolase II: ribAB (ACBT_1230).
Step 2: 2,5-Diamino-6-(5-phospho-D-ribosylamino)pyrimidin-4(3H)-one <=> 5-Amino-6-(5'-phosphoribosylamino)uracil. 2,5-Diamino-6-(5-phospho-D-ribosylamino)pyrimidin-4(3H)-one + H2O <=> 5-Amino-6-(5'-phosphoribosylamino)uracil + Ammonia (R03459, EC 3.5.4.26). Catalysed by diaminohydroxyphosphoribosylaminopyrimidine deaminase / 5-amino-6-(5-phosphoribosylamino)uracil reductase: ribD (ACBT_1990).
Step 3: 5-Amino-6-(5'-phosphoribosylamino)uracil <=> 5-Amino-6-(5'-phospho-D-ribitylamino)uracil. 5-Amino-6-(5'-phospho-D-ribitylamino)uracil + NADP+ <=> 5-Amino-6-(5'-phosphoribosylamino)uracil + NADPH + H+ (R03458, EC 1.1.1.193). Catalysed by diaminohydroxyphosphoribosylaminopyrimidine deaminase / 5-amino-6-(5-phosphoribosylamino)uracil reductase: ribD.
Step 4: 5-Amino-6-(5'-phospho-D-ribitylamino)uracil <=> 5-Amino-6-(1-D-ribitylamino)uracil. Reaction R07280. No gene is listed for this step.
Step 5: New starting compound: D-Ribulose 5-phosphate <=> L-3,4-Dihydroxybutan-2-one 4-phosphate. D-Ribulose 5-phosphate <=> L-3,4-Dihydroxybutan-2-one 4-phosphate + Formate (R07281, EC 4.1.99.12). Catalysed by 3,4-dihydroxy 2-butanone 4-phosphate synthase / GTP cyclohydrolase II: ribAB.
Step 6: 5-Amino-6-(1-D-ribitylamino)uracil + L-3,4-Dihydroxybutan-2-one 4-phosphate <=> 6,7-Dimethyl-8-(D-ribityl)lumazine. 5-Amino-6-(1-D-ribitylamino)uracil + L-3,4-Dihydroxybutan-2-one 4-phosphate <=> 6,7-Dimethyl-8-(D-ribityl)lumazine + 2 H2O + Orthophosphate (R04457, EC 2.5.1.78). Catalysed by 6,7-dimethyl-8-ribityllumazine synthase: ribH (ACBT_0687).
Step 7: 6,7-Dimethyl-8-(D-ribityl)lumazine <=> Riboflavin. 2 6,7-Dimethyl-8-(D-ribityl)lumazine <=> Riboflavin + 5-Amino-6-(1-D-ribitylamino)uracil (R00066, EC 2.5.1.9). Catalysed by riboflavin synthase: ribE (ACBT_0380).
Step 8: Riboflavin <=> FMN. ATP + Riboflavin <=> ADP + FMN (R00549, EC 2.7.1.26). Catalysed by riboflavin kinase / FMN adenylyltransferase: ribF (ACBT_0678).
Step 9: FMN <=> FAD. ATP + FMN <=> Diphosphate + FAD (R00161, EC 2.7.7.2). Catalysed by riboflavin kinase / FMN adenylyltransferase: ribF.

C5 isoprenoid biosynthesis, non-mevalonate pathway (module M00096, partly present)
Step 1: D-Glyceraldehyde 3-phosphate + Pyruvate <=> 1-Deoxy-D-xylulose 5-phosphate. Pyruvate + D-Glyceraldehyde 3-phosphate <=> 1-Deoxy-D-xylulose 5-phosphate + CO2 (R05636, EC 2.2.1.7). Catalysed by 1-deoxy-D-xylulose-5-phosphate synthase: dxs (ACBT_0446).
Step 2: 1-Deoxy-D-xylulose 5-phosphate <=> 2-C-Methyl-D-erythritol 4-phosphate. 2-C-Methyl-D-erythritol 4-phosphate + NADP+ <=> 1-Deoxy-D-xylulose 5-phosphate + NADPH + H+ (R05688, EC 1.1.1.267). Catalysed by 1-deoxy-D-xylulose-5-phosphate reductoisomerase: dxr (ACBT_2076).
Step 3: 2-C-Methyl-D-erythritol 4-phosphate <=> 4-(Cytidine 5'-diphospho)-2-C-methyl-D-erythritol. 2-C-Methyl-D-erythritol 4-phosphate + CTP <=> 4-(Cytidine 5'-diphospho)-2-C-methyl-D-erythritol + Diphosphate (R05633, EC 2.7.7.60). Catalysed by 2-C-methyl-D-erythritol 4-phosphate cytidylyltransferase / 2-C-methyl-D-erythritol 2,4-cyclodiphosphate synthase: ispDF (ACBT_2255).
Step 4: 4-(Cytidine 5'-diphospho)-2-C-methyl-D-erythritol <=> 2-Phospho-4-(cytidine 5'-diphospho)-2-C-methyl-D-erythritol. 4-(Cytidine 5'-diphospho)-2-C-methyl-D-erythritol + ATP <=> 2-Phospho-4-(cytidine 5'-diphospho)-2-C-methyl-D-erythritol + ADP (R05634, EC 2.7.1.148). Catalysed by 4-diphosphocytidyl-2-C-methyl-D-erythritol kinase: ispE (ACBT_0464).
Step 5: 2-Phospho-4-(cytidine 5'-diphospho)-2-C-methyl-D-erythritol <=> 2-C-Methyl-D-erythritol 2,4-cyclodiphosphate. 2-Phospho-4-(cytidine 5'-diphospho)-2-C-methyl-D-erythritol <=> 2-C-Methyl-D-erythritol 2,4-cyclodiphosphate + CMP (R05637, EC 4.6.1.12). Catalysed by 2-C-methyl-D-erythritol 4-phosphate cytidylyltransferase / 2-C-methyl-D-erythritol 2,4-cyclodiphosphate synthase: ispDF.
Step 6: 2-C-Methyl-D-erythritol 2,4-cyclodiphosphate <=> 1-Hydroxy-2-methyl-2-butenyl 4-diphosphate. 2-C-Methyl-D-erythritol 2,4-cyclodiphosphate + 2 Reduced ferredoxin <=> 1-Hydroxy-2-methyl-2-butenyl 4-diphosphate + H2O + 2 Oxidized ferredoxin (R08689, EC 1.17.7.1). Catalysed by (E)-4-hydroxy-3-methylbut-2-enyl-diphosphate synthase: ispG (ACBT_1653). Alternatively: 1-Hydroxy-2-methyl-2-butenyl 4-diphosphate + H2O + Oxidized flavodoxin <=> 2-C-Methyl-D-erythritol 2,4-cyclodiphosphate + Reduced flavodoxin (R10859, EC 1.17.7.3). Catalysed by (E)-4-hydroxy-3-methylbut-2-enyl-diphosphate synthase: ispG.
Step 7: 1-Hydroxy-2-methyl-2-butenyl 4-diphosphate <=> Isopentenyl diphosphate. 1-Hydroxy-2-methyl-2-butenyl 4-diphosphate + 2 Reduced ferredoxin + 2 H+ <=> Isopentenyl diphosphate + 2 Oxidized ferredoxin + H2O (R05884, EC 1.17.7.4). Catalysed by 4-hydroxy-3-methylbut-2-en-1-yl diphosphate reductase: ispH (ACBT_0480).
Step 8: Isopentenyl diphosphate <=> Dimethylallyl diphosphate. Reaction R01123. No gene is listed for this step.

Siroheme biosynthesis, glutamyl-tRNA => siroheme (module M00846, partly present)
Step 1: L-Glutamyl-tRNA(Glu) <=> (S)-4-Amino-5-oxopentanoate. Reaction R04109 (hemA), as in step 2 of module M00121.
Step 2: (S)-4-Amino-5-oxopentanoate <=> 5-Aminolevulinate. Reaction R02272 (hemL), as in step 3 of module M00121.
Step 3: 5-Aminolevulinate <=> Porphobilinogen. Reaction R00036 (hemB), as in step 4 of module M00121.
Step 4: Porphobilinogen <=> Hydroxymethylbilane. Reaction R00084 (hemC), as in step 5 of module M00121.
Step 5: Hydroxymethylbilane <=> Uroporphyrinogen III. Reaction R03165 (hemD), as in step 6 of module M00121.
Step 6: Uroporphyrinogen III <=> Precorrin 2. 2 S-Adenosyl-L-methionine + Uroporphyrinogen III <=> 2 S-Adenosyl-L-homocysteine + Precorrin 2 (R03194, EC 2.1.1.107). Catalysed by uroporphyrin-III C-methyltransferase: cysG (ACBT_1706).
Step 7: Precorrin 2 <=> Sirohydrochlorin. Precorrin 2 + NAD+ <=> Sirohydrochlorin + NADH + H+ (R03947, EC 1.3.1.76). Catalysed by precorrin-2 dehydrogenase: ACBT_1723.
Step 8: Sirohydrochlorin <=> Siroheme. Reaction R02864. No gene is listed for this step.

Lysine biosynthesis, DAP aminotransferase pathway, aspartate => lysine (module M00527, partly present)
Step 1: L-Aspartate <=> 4-Phospho-L-aspartate. Reaction R00480 (lysC), as in step 1 of module M00018.
Step 2: 4-Phospho-L-aspartate <=> L-Aspartate 4-semialdehyde. Reaction R02291 (asd), as in step 2 of module M00018.
Step 3: L-Aspartate 4-semialdehyde <=> (2S,4S)-4-Hydroxy-2,3,4,5-tetrahydrodipicolinate. L-Aspartate 4-semialdehyde + Pyruvate <=> (2S,4S)-4-Hydroxy-2,3,4,5-tetrahydrodipicolinate + H2O (R10147, EC 4.3.3.7). Catalysed by 4-hydroxy-tetrahydrodipicolinate synthase: dapA (ACBT_1564).
Step 4: (2S,4S)-4-Hydroxy-2,3,4,5-tetrahydrodipicolinate <=> 2,3,4,5-Tetrahydrodipicolinate. 2,3,4,5-Tetrahydrodipicolinate + NAD+ + H2O <=> (2S,4S)-4-Hydroxy-2,3,4,5-tetrahydrodipicolinate + NADH + H+ (R04198, EC 1.17.1.8). Catalysed by 4-hydroxy-tetrahydrodipicolinate reductase: dapB (ACBT_0458). Alternatively: 2,3,4,5-Tetrahydrodipicolinate + NADP+ + H2O <=> (2S,4S)-4-Hydroxy-2,3,4,5-tetrahydrodipicolinate + NADPH + H+ (R04199, EC 1.17.1.8). Catalysed by 4-hydroxy-tetrahydrodipicolinate reductase: dapB.
Step 5: 2,3,4,5-Tetrahydrodipicolinate <=> LL-2,6-Diaminoheptanedioate. Reaction R07613. No gene is listed for this step.
Step 6: LL-2,6-Diaminoheptanedioate <=> meso-2,6-Diaminoheptanedioate. Reaction R02735. No gene is listed for this step.
Step 7: meso-2,6-Diaminoheptanedioate <=> L-Lysine. meso-2,6-Diaminoheptanedioate <=> L-Lysine + CO2 (R00451, EC 4.1.1.20). Catalysed by diaminopimelate decarboxylase: lysA (ACBT_0443).

Ornithine-ammonia cycle (module M00978, partly present)
Step 1: Ammonia <=> L-Glutamine. ATP + L-Glutamate + Ammonia <=> ADP + Orthophosphate + L-Glutamine (R00253, EC 6.3.1.2). Catalysed by glutamine synthetase: glnA (ACBT_0539).
Step 2: L-Glutamine <=> Carbamoyl phosphate. 2 ATP + L-Glutamine + HCO3- + H2O <=> 2 ADP + Orthophosphate + L-Glutamate + Carbamoyl phosphate (R00575, EC 6.3.5.5). Catalysed by carbamoyl-phosphate synthase large subunit: carB (ACBT_1398); carbamoyl-phosphate synthase small subunit: carA (ACBT_2120).
Step 3: Carbamoyl phosphate <=> L-Citrulline. Carbamoyl phosphate + L-Ornithine <=> Orthophosphate + L-Citrulline (R01398, EC 2.1.3.3). Catalysed by ornithine carbamoyltransferase: argF (ACBT_1357).
Step 4: L-Citrulline <=> N-(L-Arginino)succinate. ATP + L-Citrulline + L-Aspartate <=> AMP + Diphosphate + N-(L-Arginino)succinate (R01954, EC 6.3.4.5). Catalysed by argininosuccinate synthase: argG (ACBT_1235).
Step 5: N-(L-Arginino)succinate <=> L-Arginine. N-(L-Arginino)succinate <=> Fumarate + L-Arginine (R01086, EC 4.3.2.1). Catalysed by argininosuccinate lyase: argH (ACBT_1691).
Step 6: L-Arginine <=> CO2 + Ammonia. Reaction R13308. No gene is listed for this step.

Glyoxylate cycle (module M00012, partly present)
Step 1: Acetyl-CoA + Oxaloacetate <=> Citrate. Citrate + CoA <=> Acetyl-CoA + H2O + Oxaloacetate (R00351, EC 2.3.3.1, 2.3.3.5). Catalysed by citrate synthase: gltA (ACBT_1895); 2-methylcitrate synthase: prpC (ACBT_1918).
Step 2: Citrate <=> cis-Aconitate. Citrate <=> cis-Aconitate + H2O (R01325, EC 4.2.1.3). Catalysed by aconitate hydratase 2 / 2-methylisocitrate dehydratase: acnB (ACBT_1085).
Step 3: cis-Aconitate <=> Isocitrate. Isocitrate <=> cis-Aconitate + H2O (R01900, EC 4.2.1.3). Catalysed by aconitate hydratase 2 / 2-methylisocitrate dehydratase: acnB.
Step 4: Isocitrate <=> Glyoxylate. Reaction R00479. No gene is listed for this step.
Step 5: Acetyl-CoA + Glyoxylate => (S)-Malate. Reaction R00472 or R00473 then R10612. No gene is listed for this step.
Step 6: (S)-Malate <=> Oxaloacetate. (S)-Malate + NAD+ <=> Oxaloacetate + NADH + H+ (R00342, EC 1.1.1.37). Catalysed by malate dehydrogenase: mdh (ACBT_1343).

Pantothenate biosynthesis, valine/L-aspartate => pantothenate (module M00119, partly present)
Step 1: L-Valine <=> 3-Methyl-2-oxobutanoic acid. Reaction R01214 (ilvE), as in step 5 of module M00019.
Step 2: 3-Methyl-2-oxobutanoic acid <=> 2-Dehydropantoate. 5,10-Methylenetetrahydrofolate + 3-Methyl-2-oxobutanoic acid + H2O <=> Tetrahydrofolate + 2-Dehydropantoate (R01226, EC 2.1.2.11). Catalysed by 3-methyl-2-oxobutanoate hydroxymethyltransferase: panB (ACBT_0781).
Step 3: 2-Dehydropantoate <=> (R)-Pantoate. Reaction R02472. No gene is listed for this step.
Step 4: New starting compound: L-Aspartate <=> beta-Alanine. L-Aspartate <=> beta-Alanine + CO2 (R00489, EC 4.1.1.11). Catalysed by aspartate 1-decarboxylase: panD (ACBT_0760).
Step 5: (R)-Pantoate + beta-Alanine <=> Pantothenate. ATP + (R)-Pantoate + beta-Alanine <=> AMP + Diphosphate + Pantothenate (R02473, EC 6.3.2.1). Catalysed by pantoate--beta-alanine ligase: panC1 (ACBT_2022), panC2 (ACBT_2170).

C10-C20 isoprenoid biosynthesis, bacteria (module M00364, partly present)
Step 1: Dimethylallyl diphosphate + Isopentenyl diphosphate <=> Geranyl diphosphate. Dimethylallyl diphosphate + Isopentenyl diphosphate <=> Diphosphate + Geranyl diphosphate (R01658, EC 2.5.1.1). Catalysed by geranylgeranyl diphosphate synthase, type II: ispA (ACBT_0762).
Step 2: Geranyl diphosphate + Isopentenyl diphosphate <=> trans,trans-Farnesyl diphosphate. Geranyl diphosphate + Isopentenyl diphosphate <=> Diphosphate + trans,trans-Farnesyl diphosphate (R02003, EC 2.5.1.10). Catalysed by geranylgeranyl diphosphate synthase, type II: ispA.
Step 3: trans,trans-Farnesyl diphosphate + Isopentenyl diphosphate <=> Geranylgeranyl diphosphate. trans,trans-Farnesyl diphosphate + Isopentenyl diphosphate <=> Diphosphate + Geranylgeranyl diphosphate (R02061, EC 2.5.1.29). Catalysed by geranylgeranyl diphosphate synthase, type II: ispA.

Further reactions
- 7,9,12-Octaketide intermediate 3 <=> Octaketide bicyclic intermediate. 7,9,12-Octaketide intermediate 3 <=> Octaketide bicyclic intermediate + H2O (R09305, EC 4.-.-.-). Catalysed by cyclase: ACBT_1719.
- trans-Anhydromevalonate 5-phosphate <=> Isopentenyl phosphate. trans-Anhydromevalonate 5-phosphate <=> Isopentenyl phosphate + CO2 (R12895, EC 4.1.1.126). Catalysed by flavin prenyltransferase: ubiX (ACBT_1524).
- 2-Phosphoglycolate <=> Glycolate. 2-Phosphoglycolate + H2O <=> Glycolate + Orthophosphate (R01334, EC 3.1.3.18). Catalysed by phosphoglycolate phosphatase: gph (ACBT_0034), ACBT_1477, ACBT_2110.
- Glycolate + Oxygen <=> Glyoxylate + Hydrogen peroxide (R00475, EC 1.1.3.15). Catalysed by glycolate dehydrogenase FAD-linked subunit: ACBT_0674; glycolate dehydrogenase iron-sulfur subunit: ACBT_1372.
- Glyoxylate + L-Glutamate <=> 2-Oxoglutarate + Glycine. Glycine + 2-Oxoglutarate <=> Glyoxylate + L-Glutamate (R00372, EC 2.6.1.-). Catalysed by 2-aminoadipate transaminase: ACBT_0509.
- Glycine <=> L-Serine. 5,10-Methylenetetrahydrofolate + Glycine + H2O <=> Tetrahydrofolate + L-Serine (R00945, EC 2.1.2.1). Catalysed by glycine hydroxymethyltransferase: glyA1 (ACBT_1066), glyA2 (ACBT_1657).
- Glycine <=> Ammonia. Glycine + Tetrahydrofolate + NAD+ <=> 5,10-Methylenetetrahydrofolate + Ammonia + CO2 + NADH + H+ (R01221, EC 1.4.1.27). Catalysed by dihydrolipoyl dehydrogenase: lpdA (ACBT_1017).
- Demethylmenaquinol <=> Menaquinol. Demethylmenaquinol + S-Adenosyl-L-methionine <=> Menaquinol + S-Adenosyl-L-homocysteine (R09736, EC 2.1.1.163). Catalysed by demethylmenaquinone methyltransferase / 2-methoxy-6-polyprenyl-1,4-benzoquinol methylase: ubiE (ACBT_0755).
- 4-Hydroxybenzoate + all-trans-Polyprenyl diphosphate <=> 4-Hydroxy-3-polyprenylbenzoate. all-trans-Polyprenyl diphosphate + 4-Hydroxybenzoate <=> 4-Hydroxy-3-polyprenylbenzoate + Diphosphate (R05000, EC 2.5.1.39). Catalysed by 4-hydroxybenzoate polyprenyltransferase: ubiA (ACBT_2139).
- 4-Hydroxy-3-polyprenylbenzoate <=> 2-Polyprenylphenol. 2-Polyprenylphenol + CO2 <=> 4-Hydroxy-3-polyprenylbenzoate (R04985, EC 4.1.1.98). Catalysed by 4-hydroxy-3-polyprenylbenzoate decarboxylase: menA (ACBT_1889); flavin prenyltransferase: ubiX.
- 2-Methoxy-6-all-trans-polyprenyl-1,4-benzoquinol <=> 5-Methoxy-2-methyl-3-(all-trans-polyprenyl)benzene-1,4-diol. S-Adenosyl-L-methionine + 2-Methoxy-6-all-trans-polyprenyl-1,4-benzoquinol <=> S-Adenosyl-L-homocysteine + 5-Methoxy-2-methyl-3-(all-trans-polyprenyl)benzene-1,4-diol (R09737, EC 2.1.1.201). Catalysed by demethylmenaquinone methyltransferase / 2-methoxy-6-polyprenyl-1,4-benzoquinol methylase: ubiE.
- 3,4-Dihydroxy-L-phenylalanine <=> 4,5-seco-Dopa. 3,4-Dihydroxy-L-phenylalanine + Oxygen <=> 4,5-seco-Dopa (R08836, EC 1.13.11.-). Catalysed by 4,5-DOPA dioxygenase extradiol: ACBT_2129.
- D-Mannose 6-phosphate <=> D-Mannose 1-phosphate (R01818, EC 5.4.2.8). Catalysed by phosphomannomutase / phosphoglucomutase: ACBT_1275.
